A KEGG organism pathway
Organism: Novosphingobium sp. P6W (Prokaryotes > Bacteria > Alphaproteobacteria > Novosphingobium)
Derived from the reference map by orthology, which does not show that the pathway is active here.

Reactions:
* 2,5-Dichloro-carboxymethylenebut-2-en-4-olide => 2,5-Dichloro-4-oxohex-2-enedioate. 2,5-Dichloro-carboxymethylenebut-2-en-4-olide + H2O <=> 2,5-Dichloro-4-oxohex-2-enedioate (R06835, EC 3.1.1.45). Catalysed by carboxymethylenebutenolidase: TQ38_000600, TQ38_002875, TQ38_019655.
* Chloroacetic acid => Glycolate. Chloroacetic acid + H2O <=> Glycolate + Hydrochloric acid (R05287, EC 3.8.1.2). Catalysed by 2-haloacid dehalogenase: TQ38_005955, TQ38_017410.
* cis-2-Chloro-4-carboxymethylenebut-2-en-1,4-olide => 2-Chloromaleylacetate. cis-2-Chloro-4-carboxymethylenebut-2-en-1,4-olide + H2O <=> 2-Chloromaleylacetate (R05511, EC 3.1.1.45). Catalysed by carboxymethylenebutenolidase: TQ38_000600, TQ38_002875, TQ38_019655.
* trans-4-Carboxymethylenebut-2-en-4-olide => 2-Maleylacetate. trans-4-Carboxymethylenebut-2-en-4-olide + H2O <=> 2-Maleylacetate (R06838, EC 3.1.1.45). Catalysed by carboxymethylenebutenolidase: TQ38_000600, TQ38_002875, TQ38_019655.
* cis-4-Carboxymethylenebut-2-en-4-olide => 2-Maleylacetate. cis-4-Carboxymethylenebut-2-en-4-olide + H2O <=> 2-Maleylacetate (R03893, EC 3.1.1.45). Catalysed by carboxymethylenebutenolidase: TQ38_000600, TQ38_002875, TQ38_019655.
* Protoanemonin => cis-Acetylacrylate. Protoanemonin + H2O <=> cis-Acetylacrylate (R05510, EC 3.1.1.45). Catalysed by carboxymethylenebutenolidase: TQ38_000600, TQ38_002875, TQ38_019655.
* 2,3,5-Trichlorodienelactone => 2,3,5-Trichloromaleylacetate. 2,3,5-Trichlorodienelactone + H2O <=> 2,3,5-Trichloromaleylacetate (R09136, EC 3.1.1.45). Catalysed by carboxymethylenebutenolidase: TQ38_000600, TQ38_002875, TQ38_019655.

Compounds on the reference map, across all species:
CO2; Succinate; Catechol; Phenol; Glycolate; Hydroquinone; 2-Hydroxymuconate semialdehyde; Benzene; 4-Chlorophenol; 2-Maleylacetate; 4-Chlorocatechol; Pentachlorophenol; 2,4-Dichlorophenol; Benzene-1,2,4-triol; 3,5-Dichlorocatechol; Tetrachlorohydroquinone; 2-Chloro-cis,cis-muconate; 3-Chloro-cis,cis-muconate; 2,4-Dichlorophenoxyacetate; 2,4-Dichloro-cis,cis-muconate; cis-1,2-Dihydrobenzene-1,2-diol; cis-4-Carboxymethylenebut-2-en-4-olide; 2-Chloro-2,5-dihydro-5-oxofuran-2-acetate; cis-2-Chloro-4-carboxymethylenebut-2-en-1,4-olide; trans-2-Chloro-4-carboxymethylenebut-2-en-1,4-olide; 3-Chlorocatechol; 6-Chlorobenzene-1,2,4-triol; 2-Chloromaleylacetate; 1,2,4-Trichlorobenzene; gamma-Pentachlorocyclohexene; 1,3,4,6-Tetrachloro-1,4-cyclohexadiene; 2,4,5-Trichloro-2,5-cyclohexadiene-1-ol; 2,5-Dichloro-2,5-cyclohexadiene-1,4-diol; 2,5-Dichlorohydroquinone; Chlorohydroquinone; 2,5-Dichlorophenol; cis,cis-4-Hydroxymuconic semialdehyde; Chloroacetic acid; beta-1,2,3,4,5,6-Hexachlorocyclohexane; delta-3,4,5,6-Tetrachlorocyclohexene; Chlorobenzene; Lindane; 4-Chlorophenoxyacetate; 5-Chloro-2-hydroxymuconic semialdehyde; Protoanemonin; cis-Acetylacrylate; 1,4-Dichlorobenzene; 3,6-Dichloro-cis-1,2-dihydroxycyclohexa-3,5-diene; 3,6-Dichlorocatechol; 2,5-Dichloro-cis,cis-muconate; 2,6-Dichlorophenol; 2,6-Dichlorohydroquinone; 2,4,6-Trichlorophenol; 2,3,6-Trichlorohydroquinone; 2,4,5-Trichlorophenoxyacetic acid; 2,4,5-Trichlorophenol; 5-Chloro-1,2,4-trihydroxybenzene; 2-Hydroxy-1,4-benzoquinone; 5,6-Dichloro-1,3-cyclohexadiene; 3,4,6-Trichlorocatechol; 3,4,6-Trichloro-cis-1,2-dihydroxycyclohexa-3,5-diene; 2,3,5-Trichloro-cis,cis-muconate; 2,5-Dichloro-carboxymethylenebut-2-en-4-olide; 2,5-Dichloro-4-oxohex-2-enedioate; 2-Chloro-3-oxoadipate; 3-Chloro-cis-1,2-dihydroxycyclohexa-3,5-diene; trans-4-Carboxymethylenebut-2-en-4-olide; 2,4-Dichloroaniline; 4-Chloroaniline; beta-2,3,4,5,6-Pentachlorocyclohexanol; beta-2,3,5,6-Tetrachloro-1,4-cyclohexanediol; 3-Chloro-2-hydroxymuconic semialdehyde; 1,2,3,4-Tetrachlorobenzene; cis-Chlorobenzene dihydrodiol; Tetrachlorocatechol; Tetrachloro-cis,cis-muconate; 2,3,5-Trichlorodienelactone; 2,3,5-Trichloromaleylacetate; 2,4-Dichloro-3-oxoadipate; Chloranil; 2,6-Dichloro-p-benzoquinone; 2,5-Dichloro-p-benzoquinone; 5-Chloro-2-hydroxy-p-benzoquinone

Name of this pathway: Chlorocyclohexane and chlorobenzene degradation - Novosphingobium sp. P6W
KEGG pathway nov00361
Class: Metabolism > Xenobiotics biodegradation and metabolism

Related pathways:
* Citrate cycle (TCA cycle); Benzoate degradation; Glyoxylate and dicarboxylate metabolism
